NAD metabolism in Escherichia coli KTE163
Subsystem of AGORA2 Escherichia coli KTE163, a genome-scale metabolic model of Escherichia coli KTE163, version 2.01. It holds 21 reactions and 26 genes.

1. L-aspartate oxidase (ASPO1), EC 1.4.3.16
   L-aspartate + Water + O2 => Hydrogen peroxide + Ammonium + Oxaloacetate  (cytosol)
   Genes: WP_001094499.1 or WKG_RS09325

2. L-aspartate oxidase (ASPO5), EC 1.4.3.16
   L-aspartate + Fumarate => proton + Iminoaspartate + Succinate  (cytosol)

3. quinolinate synthase (QULNS), EC 4.1.99.-
   Dihydroxyacetone phosphate + Iminoaspartate => 2 Water + hydrogenphosphate + quinolinate(2-)  (cytosol)
   Genes: 1169396.3.869.peg

4. Nicotinate-Nucleotide Diphosphorylase (Carboxylating) (NNDPR), EC 2.4.2.19
   2 proton + 5-Phospho-alpha-D-ribose 1-diphosphate + quinolinate(2-) => Carbon dioxide + Nicotinate D-ribonucleotide + Diphosphate  (cytosol)
   Genes: 1169396.3.141.peg

5. Nicotinate-Nucleotide Adenylyltransferase (NNATr), EC 2.7.7.1, 2.7.7.18
   ATP + proton + Nicotinate D-ribonucleotide => Deamino-NAD+ + Diphosphate  (cytosol)
   Genes: 1169396.3.771.peg

6. NAD synthase (nh3) (NADS1), EC 6.3.1.5, 6.3.5.1
   ATP + Deamino-NAD+ + Ammonium => AMP + proton + Nicotinamide adenine dinucleotide + Diphosphate  (cytosol)
   Genes: 1169396.3.2030.peg

7. NAD Synthase (Glutamine-Hydrolysing) (NADS2), EC 6.3.5.1
   ATP + Deamino-NAD+ + L-glutamine + Water => AMP + L-glutamate + proton + Nicotinamide adenine dinucleotide + Diphosphate  (cytosol)
   Genes: WP_000970134.1

8. Deamino-NAD+ Nucleotidohydrolase (r0584), EC 3.6.1.9
   Deamino-NAD+ + Water <=> AMP + 2 proton + Nicotinate D-ribonucleotide  (cytosol)
   Genes: WP_001324361.1

9. Nicotinate-nucleotide dimethylbenzimidazole phosphoribosyltransferase (NNDMBRT), EC 2.4.2.21
   5,6-Dimethylbenzimidazole + Nicotinate D-ribonucleotide => N1-(5-Phospho-alpha-D-ribosyl)-5,6-dimethylbenzimidazole + proton + Nicotinate  (cytosol)
   Genes: WP_001193786.1 or WKG_RS12190

10. NAPRTase (NAPRT), EC 2.4.2.11
   proton + Nicotinate + 5-Phospho-alpha-D-ribose 1-diphosphate => Nicotinate D-ribonucleotide + Diphosphate  (cytosol)
   Genes: WKG_RS18195 or WP_001323688.1

11. Nicotinate D-Ribonucleotide Phosphohydrolase (NT5C), EC 3.1.3.-, 3.1.3.5
   Water + Nicotinate D-ribonucleotide => Nicotinate D-ribonucleoside + hydrogenphosphate  (cytosol)
   Genes: WKG_RS20550

12. nucleotide phosphatase (NP1_r), EC 2.4.2.1
   proton + Nicotinate + alpha-D-Ribose 1-phosphate <=> Nicotinate D-ribonucleoside + hydrogenphosphate  (cytosol)
   Genes: WKG_RS23095 or WP_000224877.1

13. L-aspartate oxidase (ASPO6), EC 1.4.3.16
   L-aspartate + O2 => Hydrogen peroxide + proton + Iminoaspartate  (cytosol)
   Genes: 1169396.3.2916.peg

14. NAD diphosphatase (NADDP), EC 3.6.1.22, 3.6.1.9
   Water + Nicotinamide adenine dinucleotide => AMP + 2 proton + NMN  (cytosol)
   Genes: WP_001324361.1

15. nicotinamide-nucleotide adenylyltransferase (NMNAT), EC 2.7.7.1, 2.7.7.18
   ATP + proton + NMN => Nicotinamide adenine dinucleotide + Diphosphate  (cytosol)
   Genes: WKG_RS23065 or WKG_RS19610

16. NMN phosphatase (NMNPH), EC 3.1.3.2
   ADP + proton + NMN => ATP + N-Ribosylnicotinamide  (cytosol)
   Genes: WKG_RS23065 or WKG_RS22910

17. Purine-Nucleoside Phosphorylase (PNP), EC 2.4.2.-, 2.4.2.1
   hydrogenphosphate + N-Ribosylnicotinamide <=> proton + Nicotinamide + alpha-D-Ribose 1-phosphate  (cytosol)
   Genes: WKG_RS23095 or WP_000224877.1

18. nicotinamidase (NNAM), EC 3.5.1.19
   Water + Nicotinamide => Nicotinate + Ammonium  (cytosol)
   Genes: WKG_RS13390

19. NAD Kinase (NADK), EC 2.7.1.23
   ATP + Nicotinamide adenine dinucleotide => ADP + proton + Nicotinamide adenine dinucleotide phosphate  (cytosol)
   Genes: WKG_RS09145

20. NAD kinase (dTTP) (NADK2), EC 2.7.1.23
   dTTP + Nicotinamide adenine dinucleotide => dTDP + proton + Nicotinamide adenine dinucleotide phosphate  (cytosol)
   Genes: WKG_RS09145

21. NAD(P) transhydrogenase (B-specific) (THD1), EC 1.6.1.1
   Nicotinamide adenine dinucleotide + Nicotinamide adenine dinucleotide phosphate - reduced <=> Nicotinamide adenine dinucleotide - reduced + Nicotinamide adenine dinucleotide phosphate  (cytosol)
   Genes: (WP_001120810.1 or WKG_RS02340) or WKG_RS14220 or (WP_000014036.1 or WKG_RS14225)

Genes: WP_001094499.1, WKG_RS09325, 1169396.3.2916.peg, WP_001324361.1, WKG_RS09145, 1169396.3.2030.peg, WP_000970134.1, WKG_RS18195, WP_001323688.1, WKG_RS23065, WKG_RS19610, WKG_RS22910, WKG_RS13390, 1169396.3.771.peg, WP_001193786.1, WKG_RS12190, 1169396.3.141.peg, WKG_RS23095, WP_000224877.1, WKG_RS20550, 1169396.3.869.peg, WP_001120810.1, WKG_RS02340, WKG_RS14220, WP_000014036.1, WKG_RS14225